AGORA2 Helicobacter pylori Shi417: Vitamin A metabolism
Organism: Helicobacter pylori Shi417
4 reactions and 4 genes.
Reactions are grouped by the subsystem they have in other AGORA2 strains.

1. Retinol Dehydrogenase (All-Trans) (RDH1), EC 1.1.1.1, 1.1.1.105
   NAD+ + All-trans-Retinol <-> H+ + NADH + All-trans-Retinal  (cytoplasm)
   Genes: HPSH417_RS05175

2. Retinol Isomerase (11-Cis) (RETI1), EC 5.2.1.7
   All-trans-Retinol <-> 11-cis-retinol  (cytoplasm)
   Genes: WP_000160970.1

3. Long-Chain-Alcohol O-Fatty-Acyltransferase (HMR_6671), EC 2.3.1.75, 2.3.1.76, 2.3.1.135
   Palmitoyl-CoA (n-C16:0CoA) + 11-cis-retinol <-> 11-Cis-Retinyl-Palmitate + CoA  (cytoplasm)
   Genes: HPSH417_RS04295 or WP_001161793.1

4. Acyl-CoA:retinol O-acyltransferase (RTNLAT)
   Acyl coenzyme A + All-trans-Retinol <-> Retinyl Ester + CoA + H+  (cytoplasm)
   Genes: HPSH417_RS04295 or WP_001161793.1

Genes: HPSH417_RS04295, WP_001161793.1, HPSH417_RS05175, WP_000160970.1